One subsystem of Bacteroides ovatus ATCC 8483 (Tharos-ux/miscoto_tp), a genome-scale metabolic model of Bacteroides ovatus ATCC 8483: 5 reactions and 4 genes.

1. N-acetylglutamate synthase, EC 2.3.1.1
   L-glutamate(1-) + Acetyl-CoA -> H+ + CoA + N-acetyl-L-glutamate(2-)  (cytosol)
   Genes: 411476.11.peg.3041

2. Acetylornithine deacetylase, reversible, EC 3.5.1.14, 3.5.1.16
   H2O + N(2)-acetyl-L-ornithine <-> acetate + Ornithine  (cytosol)
   Genes: 0000000.0.peg.2831

3. N-acetyl-g-glutamyl-phosphate reductase, EC 1.2.1.38
   NADP+ + phosphate + 2-acetamido-5-oxopentanoate <-> H+ + NADPH + N-acetyl-L-gamma-glutamyl phosphate(3-)  (cytosol)
   Genes: 411476.11.peg.3039

4. arginase, EC 3.5.3.1
   H2O + L-argininium(1+) -> Ornithine + Urea  (cytosol)
   Genes: 0000000.0.peg.385

5. L-glutamate 5-semialdehyde dehydratase (spontaneous), EC 2.4.1.38
   L-Glutamate 5-semialdehyde -> H+ + H2O + 1-Pyrroline-5-carboxylate  (cytosol)

Genes: 411476.11.peg.3041, 0000000.0.peg.2831, 411476.11.peg.3039, 0000000.0.peg.385

Subsystem: Urea cycle